One subsystem of Path2Models BMID000000141878, a genome-scale metabolic model of Vibrio cholerae serotype O1 (strain ATCC 39541 / Ogawa 395 / O395): 1 reaction and 1 gene.
The model assigns no subsystems; reactions are grouped by the KEGG pathway of their KEGG reaction, so a group may be only a fragment of its pathway. Arrows are two-way because the pipeline did not curate directions.

reaction | equation | compartment | EC | gene rule | PMID
FMNH2:NAD+ oxidoreductase | 2 H(+) + NADH(2-) + flavin mononucleotide <=> FMNH2 + NAD(+) | intracellular | 1.5.1.-, 1.5.1.29, 1.5.1.39, 1.5.1.41, 1.5.1.42 | VC0395_A2704 | -

Subsystem: Biosynthesis of type II polyketide products